One subsystem of EMBL GEMs Acetomicrobium hydrogeniformans ATCC BAA 1850, a genome-scale metabolic model of Acetomicrobium hydrogeniformans ATCC BAA 1850: 9 reactions and 3 genes.
The model file names no subsystems; reactions are grouped by the subsystem or pathway that their identifiers have in BiGG, VMH, KEGG or MetaCyc, so a group may be only a fragment of its pathway.

1. Benzylsuccinyl-CoA dehydrogenase
   Flavin adenine dinucleotide reduced + E-Phenylitaconyl-CoA => Flavin adenine dinucleotide oxidized + Benzylsuccinyl-CoA  (cytosol)

2. Benzylsuccinate CoA-transferase, EC 2.8.3.15
   Succinyl-CoA + Benzylsuccinate <=> Succinate + Benzylsuccinyl-CoA  (cytosol)

3. Succinyl:benzoate CoA transferase
   4 H+ + Succinyl-CoA + Benzoate <=> Succinate + Benzoyl-CoA  (cytosol)

4. Benzoylsuccinyl-CoA thiolase
   Coenzyme A + 4 H+ + O-Succinylbenzoyl-CoA <=> Succinyl-CoA + Benzoyl-CoA  (cytosol)

5. Succinyl:4-hydroxybenzoate CoA transferase
   4-Hydroxybenzoate + Succinyl-CoA <=> Succinate + 4 hydroxybenoyl CoA  (cytosol)

6. 4-hydroxybenzoylCoA reducatse
   6 H+ + 4 hydroxybenoyl CoA + Ferredoxin (reduced form 4:2) => H2O + Benzoyl-CoA + Ferredoxin (oxidized form 4:2)  (cytosol)
   Genes: WP_009200599.1 and WP_009200600.1 and WP_009200607.1

7. Benzylsuccinate synthase, EC 4.1.99.11
   Fumarate + Toluene <=> Benzylsuccinate  (cytosol)

8. Phenylitaconyl-CoA hydratase, EC 4.2.1.-
   H2O + E-Phenylitaconyl-CoA <=> (Hydroxymethylphenyl)succinyl-CoA  (cytosol)

9. 2-[hydroxy(phenyl)methyl]-succinyl-CoA dehydrogenase
   Nicotinamide adenine dinucleotide + (Hydroxymethylphenyl)succinyl-CoA <=> H+ + Nicotinamide adenine dinucleotide - reduced + O-Succinylbenzoyl-CoA  (cytosol)

Subsystem: Aromatic Compound degradation